type I lipoteichoic acid biosynthesis (S. aureus) in an organism or community that the file does not name
Subsystem of LPlantarum (Anna-cell/mimeco), a genome-scale metabolic model of an organism or community that the file does not name. It holds 30 reactions and 3 genes.

- UTP + Glucose-1-phosphate <=> PPi + UDP-glucose in the cytosol. UTP:alpha-D-glucose-1-phosphate uridylyltransferase (EC 2.7.7.64, 2.7.7.9), encoded by WP_003641010.1.
- ATP + 1,2-Diacyl-sn-glycerol <=> ADP + 1,2-diacyl-sn-glycerol 3-phosphate in the cytosol. ATP:1,2-diacylglycerol 3-phosphotransferase (EC 2.7.1.107), encoded by WP_089178246.1.
- CTP + 1,2-diacyl-sn-glycerol 3-phosphate <=> PPi + H+ + CDP-diacylglycerol in the cytosol. CTP:phosphatidate cytidyltransferase (EC 2.7.7.41), encoded by WP_003640734.1.
- ATP + 1,2-Diacyl-sn-glycerol didodecanoyl => ADP + 1,2-didodecanoyl-sn-glycerol 3-phosphate in the cytosol. diacylglycerol kinase (n-C12:0) (EC 2.7.1.107), encoded by WP_089178246.1.
- CTP + 1,2-didodecanoyl-sn-glycerol 3-phosphate => PPi + H+ + CDP-1,2-didodecanoylglycerol in the cytosol. CDP-diacylglycerol synthetase (n-C12:0) (EC 2.7.7.41), encoded by WP_003640734.1.
- ATP + 1,2-Diacyl-sn-glycerol ditetradecanoyl => ADP + 1,2-ditetradecanoyl-sn-glycerol 3-phosphate in the cytosol. diacylglycerol kinase (n-C14:0) (EC 2.7.1.107), encoded by WP_089178246.1.
- CTP + 1,2-ditetradecanoyl-sn-glycerol 3-phosphate => PPi + H+ + CDP-1,2-ditetradecanoylglycerol in the cytosol. CDP-diacylglycerol synthetase (n-C14:0) (EC 2.7.7.41), encoded by WP_003640734.1.
- ATP + 1,2-Diacyl-sn-glycerol ditetradec-7-enoyl => ADP + 1,2-ditetradec-7-enoyl-sn-glycerol 3-phosphate in the cytosol. diacylglycerol kinase (n-C14:1) (EC 2.7.1.107), encoded by WP_089178246.1.
- CTP + 1,2-ditetradec-7-enoyl-sn-glycerol 3-phosphate => PPi + H+ + CDP-1,2-ditetradec-7-enoylglycerol in the cytosol. CDP-diacylglycerol synthetase (n-C14:1) (EC 2.7.7.41), encoded by WP_003640734.1.
- ATP + 1,2-Diacyl-sn-glycerol dihexadecanoyl => ADP + 1,2-dihexadecanoyl-sn-glycerol 3-phosphate in the cytosol. diacylglycerol kinase (n-C16:0) (EC 2.7.1.107), encoded by WP_089178246.1.
- CTP + 1,2-dihexadecanoyl-sn-glycerol 3-phosphate => PPi + H+ + CDP-1,2-dihexadecanoylglycerol in the cytosol. CDP-diacylglycerol synthetase (n-C16:0) (EC 2.7.7.41), encoded by WP_003640734.1.
- ATP + 1,2-Diacyl-sn-glycerol dihexadec-9-enoyl => ADP + 1,2-dihexadec-9-enoyl-sn-glycerol 3-phosphate in the cytosol. diacylglycerol kinase (n-C16:1) (EC 2.7.1.107), encoded by WP_089178246.1.
- CTP + 1,2-dihexadec-9-enoyl-sn-glycerol 3-phosphate => PPi + H+ + CDP-1,2-dihexadec-9-enoylglycerol in the cytosol. CDP-diacylglycerol synthetase (n-C16:1) (EC 2.7.7.41), encoded by WP_003640734.1.
- ATP + 1,2-Diacyl-sn-glycerol dioctadecanoyl => ADP + 1,2-dioctadecanoyl-sn-glycerol 3-phosphate in the cytosol. diacylglycerol kinase (n-C18:0) (EC 2.7.1.107), encoded by WP_089178246.1.
- CTP + 1,2-dioctadecanoyl-sn-glycerol 3-phosphate => PPi + H+ + CDP-1,2-dioctadecanoylglycerol in the cytosol. CDP-diacylglycerol synthetase (n-C18:0) (EC 2.7.7.41), encoded by WP_003640734.1.
- ATP + 1,2-Diacyl-sn-glycerol dioctadec-11-enoyl => ADP + 1,2-dioctadec-11-enoyl-sn-glycerol 3-phosphate in the cytosol. diacylglycerol kinase (n-C18:1) (EC 2.7.1.107), encoded by WP_089178246.1.
- CTP + 1,2-dioctadec-11-enoyl-sn-glycerol 3-phosphate => PPi + H+ + CDP-1,2-dioctadec-11-enoylglycerol in the cytosol. CDP-diacylglycerol synthetase (n-C18:1) (EC 2.7.7.41), encoded by WP_003640734.1.
- ATP + 1,2-Diisoheptadecanoyl-sn-glycerol => ADP + 1,2-diisoheptadecanoyl-sn-glycerol 3-phosphate in the cytosol. isoheptadecanoyl-Diacylglycerol kinase (EC 2.7.1.107), encoded by WP_089178246.1.
- CTP + 1,2-diisoheptadecanoyl-sn-glycerol 3-phosphate <=> PPi + H+ + CDP-1,2-diisoheptadecanoylglycerol in the cytosol. isoheptadecanoyl-phosphatidate cytidylyltransferase (EC 2.7.7.41), encoded by WP_003640734.1.
- ATP + 1,2-Dianteisoheptadecanoyl-sn-glycerol => ADP + 1,2-dianteisoheptadecanoyl-sn-glycerol 3-phosphate in the cytosol. anteisoheptadecanoyl-Diacylglycerol kinase (EC 2.7.1.107), encoded by WP_089178246.1.
- CTP + 1,2-dianteisoheptadecanoyl-sn-glycerol 3-phosphate <=> PPi + H+ + CDP-1,2-dianteisoheptadecanoylglycerol in the cytosol. anteisoheptadecanoyl-phosphatidate cytidylyltransferase (EC 2.7.7.41), encoded by WP_003640734.1.
- ATP + 1,2-Diisotetradecanoyl-sn-glycerol => ADP + 1,2-diisotetradecanoyl-sn-glycerol 3-phosphate in the cytosol. isotetradecanoyl-Diacylglycerol kinase (EC 2.7.1.107), encoded by WP_089178246.1.
- CTP + 1,2-diisotetradecanoyl-sn-glycerol 3-phosphate <=> PPi + H+ + CDP-1,2-diisotetradecanoylglycerol in the cytosol. isotetradecanoyl-phosphatidate cytidylyltransferase (EC 2.7.7.41), encoded by WP_003640734.1.
- ATP + 1,2-Diisopentadecanoyl-sn-glycerol => ADP + 1,2-diisopentadecanoyl-sn-glycerol 3-phosphate in the cytosol. isopentadecanoyl-Diacylglycerol kinase (EC 2.7.1.107), encoded by WP_089178246.1.
- CTP + 1,2-diisopentadecanoyl-sn-glycerol 3-phosphate <=> PPi + H+ + CDP-1,2-diisopentadecanoylglycerol in the cytosol. isopentadecanoyl-phosphatidate cytidylyltransferase (EC 2.7.7.41), encoded by WP_003640734.1.
- ATP + 1,2-Dianteisopentadecanoyl-sn-glycerol => ADP + 1,2-dianteisopentadecanoyl-sn-glycerol 3-phosphate in the cytosol. anteisopentadecanoyl-Diacylglycerol kinase (EC 2.7.1.107), encoded by WP_089178246.1.
- CTP + 1,2-dianteisopentadecanoyl-sn-glycerol 3-phosphate <=> PPi + H+ + CDP-1,2-dianteisopentadecanoylglycerol in the cytosol. anteisopentadecanoyl-phosphatidate cytidylyltransferase (EC 2.7.7.41), encoded by WP_003640734.1.
- ATP + 1,2-Diisohexadecanoyl-sn-glycerol => ADP + 1,2-diisohexadecanoyl-sn-glycerol 3-phosphate in the cytosol. isohexadecanoyl-Diacylglycerol kinase (EC 2.7.1.107), encoded by WP_089178246.1.
- CTP + 1,2-diisohexadecanoyl-sn-glycerol 3-phosphate <=> PPi + H+ + CDP-1,2-diisohexadecanoylglycerol in the cytosol. isohexadecanoyl-phosphatidate cytidylyltransferase (EC 2.7.7.41), encoded by WP_003640734.1.
- CTP + 2-O-(3’-hydroxy)geranyl-3-O-geranyl-sn-glycerol => PPi + CDP-2-O-(3’-hydroxy)geranyl-3-O-geranyl-sn-glycerol in the cytosol. CDP-2-O-(3'-hydroxy)geranyl-3-O-geranyl-sn-glycerol synthase (EC 2.7.7.41), encoded by WP_003640734.1.